Transport, Outer Membrane in Burkholderia gladioli
Subsystem of Burkholderia.gladioli_7_model (LanCong07/maize), a genome-scale metabolic model of Burkholderia gladioli. It holds 24 reactions and 1 gene.
The model file names no subsystems; reactions are grouped by the subsystem or pathway that their identifiers have in BiGG, VMH, KEGG or MetaCyc, so a group may be only a fragment of its pathway.

1. Chloramphenicol transport via TolC system
   Chloramphenicol [periplasm] + H+ [periplasm] => Chloramphenicol [extracellular space] + H+ [cytosol]
   Genes: bin2_fa_57

2. Doxorubicin transport via TolC system
   Doxorubicin [periplasm] + H+ [periplasm] => Doxorubicin [extracellular space] + H+ [cytosol]
   Genes: bin2_fa_57

3. Fusidic acid transport via TolC system
   Fusidic acid [periplasm] + H+ [periplasm] => Fusidic acid [extracellular space] + H+ [cytosol]
   Genes: bin2_fa_57

4. Tetracycline transport via TolC system
   H+ [periplasm] + Tetracycline [periplasm] => H+ [cytosol] + Tetracycline [extracellular space]
   Genes: bin2_fa_57

5. Novobiocin transport via diffusion (extracellular to periplasm)
   Novobiocin [extracellular space] <=> Novobiocin [periplasm]
   Genes: none (spontaneous)

6. Novobiocin transport via TolC system
   H+ [periplasm] + Novobiocin [periplasm] => H+ [cytosol] + Novobiocin [extracellular space]
   Genes: bin2_fa_57

Boundary reactions, extracellular space, both ways: 3-Methylbutanoic acid; Ampicillin; Trans-Cinnamate; Creatinine; D-Lysine; Ferulate; M-Xylene; P-methyltoluene; Toluene.

Boundary reactions, periplasm, both ways: Indole 3 acetate; 3 Hydroxy 4Z decenic acid; 3 Hydroxydodecanoic acid; (R)-3-Hydroxybutanoate; 3 Hydroxyphenylbutanoic acid.

Boundary reactions, extracellular space, leaves the system: Myo-Inositol hexakisphosphate; 10 Phenyldecanoic acid; 9 Phenylnonanoic acid; 2 4 6 Trinitrotoluene.